Path2Models BMID000000141748: Phosphonate and phosphinate metabolism
Organism: Microbacterium testaceum (strain StLB037)
1 reaction and 1 gene.
The model assigns no subsystems; reactions are grouped by the KEGG pathway of their KEGG reaction, so a group may be only a fragment of its pathway. Arrows are two-way because the pipeline did not curate directions.

1. acetyl-CoA:demethylphosphinothricin N-acetyltransferase, EC 2.3.1.-
   H(+) + CoA + N-acetyl demethylphosphinothricin <-> acetyl-CoA(4-) + demethyl-phosphinothricin  (intracellular)
   Genes: MTES_0481